KBase model GCF_000024185.1: Transport, Inner Membrane
Organism: Methanobrevibacter ruminantium M1
7 reactions and 5 genes.
The model file names no subsystems; reactions are grouped by the subsystem or pathway that their identifiers have in BiGG, VMH, KEGG or MetaCyc, so a group may be only a fragment of its pathway.

- H2O [cytosol] + ATP [cytosol] + Cbl [extracellular space] → ADP [cytosol] + Phosphate [cytosol] + H+ [cytosol] + Cbl [cytosol]. Cob(1)alamin transport via ABC system (EC 3.6.3.33), encoded by MRU_RS01345.
- L-Glutamate [extracellular space] + Na+ [extracellular space] ⇌ L-Glutamate [cytosol] + Na+ [cytosol]. Na+/glutamate symport, encoded by MRU_RS08935.
- H2O [cytosol] + ATP [cytosol] + Taurine [extracellular space] → ADP [cytosol] + Phosphate [cytosol] + H+ [cytosol] + Taurine [cytosol]. ATP phosphohydrolase (taurine-importing) (EC 3.6.3.36, 3.A.1.17.-), encoded by MRU_RS04785.
- Formate [extracellular space] + H+ [extracellular space] ⇌ Formate [cytosol] + H+ [cytosol]. formate transport in via proton symport, encoded by MRU_RS01705.
- H2O [cytosol] + ATP [cytosol] + L-Glutamine [extracellular space] → ADP [cytosol] + Phosphate [cytosol] + L-Glutamine [cytosol] + H+ [cytosol]. ATP phosphohydrolase (polar-amino-acid-importing) (EC 3.6.3.21, 7.4.2.1), encoded by MRU_RS08875.
- Mn2+ [extracellular space] + H+ [extracellular space] → Mn2+ [cytosol] + H+ [cytosol]. manganese transport in via proton symport (EC 2.A.55.-.-), no gene assigned.
- D-Glucose [extracellular space] + Phosphoenolpyruvate [cytosol] → Pyruvate [cytosol] + D-glucose-6-phosphate [cytosol]. D-glucose transport via PEP:Pyr PTS, no gene assigned.